One subsystem of AGORA2 Staphylococcus aureus subsp aureus VRS6, a genome-scale metabolic model of Staphylococcus aureus subsp aureus VRS6, version 2.01: 9 reactions and 14 genes.

1. Acetyl Coenzyme A C-Acetyltransferase, EC 2.3.1.9
   2 Acetyl-CoA ⇌ Acetoacetyl-CoA + Coenzyme A  (cytosol)
   Genes: (MQK_RS08035 or MQK_RS06425 or MQK_RS07015) or (MQK_RS08035 or MQK_RS07015)
   Rhea 21039; KEGG R00238; MetaNetX MNXR95194

2. anthranilate synthase, EC 4.1.3.27
   chorismate + L-glutamine → anthranilate + L-glutamate + proton + Pyruvate  (cytosol)
   Genes: 1116219.3.1192_1.peg or 1116219.3.1193_2.peg
   MetaNetX MNXR32743

3. anthranilate phosphoribosyltransferase, EC 2.4.2.18
   anthranilate + 5-Phospho-alpha-D-ribose 1-diphosphate → Diphosphate + N-(5-Phospho-D-ribosyl)anthranilate  (cytosol)
   Genes: 1116219.3.1194_5.peg
   MetaNetX MNXR68365

4. phosphoribosylanthranilate isomerase, EC 5.3.1.24
   N-(5-Phospho-D-ribosyl)anthranilate ⇌ 1-(2-Carboxyphenylamino)-1-deoxy-D-ribulose 5-phosphate  (cytosol)
   Genes: 1116219.3.1196_6.peg
   MetaNetX MNXR4422

5. indole-3-glycerol-phosphate synthase, EC 4.1.1.48
   1-(2-Carboxyphenylamino)-1-deoxy-D-ribulose 5-phosphate + proton → C-(3-Indolyl)-glycerol 3-phosphate + Carbon dioxide + Water  (cytosol)
   Genes: 1116219.3.1195_9.peg
   MetaNetX MNXR3091

6. tryptophan synthase (indoleglycerol phosphate), EC 4.2.1.20
   C-(3-Indolyl)-glycerol 3-phosphate + L-serine → Glyceraldehyde 3-phosphate + Water + L-tryptophan  (cytosol)
   Genes: 1116219.3.1197_11.peg or 1116219.3.1198_10.peg
   MetaNetX MNXR7565

7. (1S,2R)-1-C-(indol-3-yl)glycerol 3-phosphate, EC 4.2.1.20
   C-(3-Indolyl)-glycerol 3-phosphate ⇌ Glyceraldehyde 3-phosphate + Indole  (cytosol)
   Genes: MQK_RS11565 and MQK_RS11570
   MetaNetX MNXR9546

8. tryptophan synthase (indole), EC 4.2.1.122, 4.2.1.20
   Indole + L-serine → Water + L-tryptophan  (cytosol)
   Genes: MQK_RS11565 and MQK_RS11570

9. anthranilate synthase 2, EC 4.1.3.27
   chorismate + Ammonium → anthranilate + Water + proton + Pyruvate  (cytosol)
   Genes: MQK_RS11545 and MQK_RS11540
   MetaNetX MNXR81688

Genes: MQK_RS08035, MQK_RS06425, MQK_RS07015, 1116219.3.1194_5.peg, 1116219.3.1192_1.peg, 1116219.3.1193_2.peg, MQK_RS11545, MQK_RS11540, 1116219.3.1195_9.peg, 1116219.3.1196_6.peg, 1116219.3.1197_11.peg, 1116219.3.1198_10.peg, MQK_RS11565, MQK_RS11570

Subsystem: Tryptophan metabolism